Pathway: 2-Oxocarboxylic acid metabolism - Rhodococcus koreensis
KEGG pathway rko01210
Organism: Rhodococcus koreensis (Prokaryotes > Bacteria > Actinomycetota > Rhodococcus)
Genes are placed on KEGG's reference pathway by orthology. The organism may not use every step.
Class: Pathway map

2-Oxocarboxylic acids, also called 2-oxo acids and alpha-keto acids, are the most elementary set of metabolites that includes pyruvate (2-oxopropanoate), 2-oxobutanoate, oxaloacetate (2-oxosuccinate) and 2-oxoglutarate. This diagram illustrates the architecture of chain extension and modification reaction modules for 2-oxocarboxylic acids. The chain extension module RM001 is a tricarboxylic pathway where acetyl-CoA derived carbon is used to extend the chain length by one. The chain modification modules RM002 (including RM032) and RM033, together with a reductive amination step (RC00006 or RC00036), generate basic and branched-chain amino acids, respectively. The modification module RM030 is used in the biosynthesis of glucosinolates, a class of plant secondary metabolites, for conversion to oxime followed by addition of thio-glucose moiety. Furthermore, the chain extension from 2-oxoadipate to 2-oxosuberate is followed by coenzyme B biosynthesis in methonogenic archaea.

Valine/isoleucine biosynthesis, pyruvate => valine / 2-oxobutanoate => isoleucine (module M00019, complete in this genome)
Step 1: Pyruvate => (S)-2-Acetolactate. (S)-2-Acetolactate + CO2 <=> 2 Pyruvate (R00226, EC 2.2.1.6). Catalysed by acetolactate synthase I/II/III large subunit: JWS14_06520, JWS14_19530, JWS14_21125, JWS14_21810, JWS14_24740, JWS14_24890, JWS14_31265, JWS14_35175, JWS14_38590, JWS14_47815; acetolactate synthase I/III small subunit: ilvN (JWS14_35180).
Step 2: (S)-2-Acetolactate <=> 3-Hydroxy-3-methyl-2-oxobutanoic acid (R05071, EC 1.1.1.86). Catalysed by ketol-acid reductoisomerase: ilvC (JWS14_35185).
Step 3: 3-Hydroxy-3-methyl-2-oxobutanoic acid => (R)-2,3-Dihydroxy-3-methylbutanoate. (R)-2,3-Dihydroxy-3-methylbutanoate + NADP+ <=> 3-Hydroxy-3-methyl-2-oxobutanoic acid + NADPH + H+ (R04440, EC 1.1.1.86). Catalysed by ketol-acid reductoisomerase: ilvC.
- Alternative to steps 2-3: (S)-2-Acetolactate => (R)-2,3-Dihydroxy-3-methylbutanoate. (R)-2,3-Dihydroxy-3-methylbutanoate + NADP+ <=> (S)-2-Acetolactate + NADPH + H+ (R04439, EC 1.1.1.86). Catalysed by ketol-acid reductoisomerase: ilvC.
Step 4: (R)-2,3-Dihydroxy-3-methylbutanoate => 3-Methyl-2-oxobutanoic acid. (R)-2,3-Dihydroxy-3-methylbutanoate <=> 3-Methyl-2-oxobutanoic acid + H2O (R04441, EC 4.2.1.9). Catalysed by dihydroxy-acid dehydratase: ilvD (JWS14_27980), ilvD (JWS14_35165), JWS14_47355.
Step 5: 3-Methyl-2-oxobutanoic acid <=> L-Valine. L-Valine + 2-Oxoglutarate <=> 3-Methyl-2-oxobutanoic acid + L-Glutamate (R01214, EC 2.6.1.42). Catalysed by branched-chain amino acid aminotransferase: JWS14_05955, JWS14_15700, JWS14_24015.
Step 6: New starting compound: 2-Oxobutanoate => (S)-2-Aceto-2-hydroxybutanoate. Pyruvate + 2-Oxobutanoate <=> (S)-2-Aceto-2-hydroxybutanoate + CO2 (R08648, EC 2.2.1.6). Catalysed by acetolactate synthase I/II/III large subunit: JWS14_06520, JWS14_19530, JWS14_21125, JWS14_21810, JWS14_24740, JWS14_24890, JWS14_31265, JWS14_35175, JWS14_38590, JWS14_47815; acetolactate synthase I/III small subunit: ilvN.
Step 7: (S)-2-Aceto-2-hydroxybutanoate <=> (R)-3-Hydroxy-3-methyl-2-oxopentanoate (R05069, EC 1.1.1.86). Catalysed by ketol-acid reductoisomerase: ilvC.
Step 8: (R)-3-Hydroxy-3-methyl-2-oxopentanoate => (R)-2,3-Dihydroxy-3-methylpentanoate. (R)-2,3-Dihydroxy-3-methylpentanoate + NADP+ <=> (R)-3-Hydroxy-3-methyl-2-oxopentanoate + NADPH + H+ (R05068, EC 1.1.1.86). Catalysed by ketol-acid reductoisomerase: ilvC.
Step 9: (R)-2,3-Dihydroxy-3-methylpentanoate => (S)-3-Methyl-2-oxopentanoic acid. (R)-2,3-Dihydroxy-3-methylpentanoate <=> (S)-3-Methyl-2-oxopentanoic acid + H2O (R05070, EC 4.2.1.9). Catalysed by dihydroxy-acid dehydratase: ilvD, JWS14_47355.
Step 10: (S)-3-Methyl-2-oxopentanoic acid <=> L-Isoleucine. L-Isoleucine + 2-Oxoglutarate <=> (S)-3-Methyl-2-oxopentanoic acid + L-Glutamate (R02199, EC 2.6.1.42). Catalysed by branched-chain amino acid aminotransferase: JWS14_05955, JWS14_15700, JWS14_24015.

Citrate cycle, first carbon oxidation, oxaloacetate => 2-oxoglutarate (module M00010, complete in this genome)
Step 1: Oxaloacetate + Acetyl-CoA => Citrate. Citrate + CoA <=> Acetyl-CoA + H2O + Oxaloacetate (R00351, EC 2.3.3.1). Catalysed by citrate synthase: JWS14_27535, JWS14_27555, JWS14_44205, JWS14_44410, JWS14_47965.
Step 2: Citrate => Isocitrate. Citrate <=> cis-Aconitate + H2O (R01325, EC 4.2.1.3). Catalysed by aconitate hydratase A / 2-methylisocitrate dehydratase: JWS14_12510, acnA (JWS14_37750), acnA (JWS14_40815), acnA (JWS14_41430). Then: Isocitrate <=> cis-Aconitate + H2O (R01900, EC 4.2.1.3). Catalysed by aconitate hydratase A / 2-methylisocitrate dehydratase: JWS14_12510, acnA. Alternatively: Citrate <=> Isocitrate (R01324, EC 4.2.1.3). Catalysed by aconitate hydratase A / 2-methylisocitrate dehydratase: JWS14_12510, acnA.
Step 3: Isocitrate => 2-Oxoglutarate. Isocitrate + NADP+ <=> Oxalosuccinate + NADPH + H+ (R01899, EC 1.1.1.42). Catalysed by isocitrate dehydrogenase: JWS14_25845, JWS14_33940. Then: Oxalosuccinate <=> 2-Oxoglutarate + CO2 (R00268, EC 1.1.1.42). Catalysed by isocitrate dehydrogenase: JWS14_25845, JWS14_33940. Alternatively: Isocitrate + NADP+ <=> 2-Oxoglutarate + CO2 + NADPH + H+ (R00267, EC 1.1.1.42). Catalysed by isocitrate dehydrogenase: JWS14_25845, JWS14_33940.

Ornithine biosynthesis, glutamate => ornithine (module M00028, complete in this genome)
Step 1: L-Glutamate => N-Acetyl-L-glutamate. Acetyl-CoA + L-Glutamate <=> CoA + N-Acetyl-L-glutamate (R00259, EC 2.3.1.1). Catalysed by amino-acid N-acetyltransferase: JWS14_36430; glutamate N-acetyltransferase / amino-acid N-acetyltransferase: argJ (JWS14_04985); N-acetylglutamate synthase: JWS14_11375.
Step 2: N-Acetyl-L-glutamate => N-Acetyl-L-glutamate 5-phosphate. ATP + N-Acetyl-L-glutamate <=> ADP + N-Acetyl-L-glutamate 5-phosphate (R02649, EC 2.7.2.8). Catalysed by acetylglutamate kinase: argB (JWS14_04980).
Step 3: N-Acetyl-L-glutamate 5-phosphate => N-Acetyl-L-glutamate 5-semialdehyde. N-Acetyl-L-glutamate 5-semialdehyde + Orthophosphate + NADP+ <=> N-Acetyl-L-glutamate 5-phosphate + NADPH + H+ (R03443, EC 1.2.1.38). Catalysed by N-acetyl-gamma-glutamyl-phosphate reductase: JWS14_04990.
Step 4: N-Acetyl-L-glutamate 5-semialdehyde => N-Acetylornithine. N-Acetylornithine + 2-Oxoglutarate <=> N-Acetyl-L-glutamate 5-semialdehyde + L-Glutamate (R02283, EC 2.6.1.11). Catalysed by acetylornithine/N-succinyldiaminopimelate aminotransferase: JWS14_04975.
Step 5: N-Acetylornithine => L-Ornithine. N-Acetylornithine + L-Glutamate <=> L-Ornithine + N-Acetyl-L-glutamate (R02282, EC 2.3.1.35). Catalysed by glutamate N-acetyltransferase / amino-acid N-acetyltransferase: argJ.

Leucine biosynthesis, 2-oxoisovalerate => 2-oxoisocaproate (module M00432, complete in this genome)
Step 1: 3-Methyl-2-oxobutanoic acid + Acetyl-CoA => alpha-Isopropylmalate. alpha-Isopropylmalate + CoA <=> Acetyl-CoA + 3-Methyl-2-oxobutanoic acid + H2O (R01213, EC 2.3.3.13). Catalysed by 2-isopropylmalate synthase: leuA (JWS14_23005), JWS14_30455.
Step 2: alpha-Isopropylmalate => (2R,3S)-3-Isopropylmalate. alpha-Isopropylmalate <=> 2-Isopropylmaleate + H2O (R03968, EC 4.2.1.33). Catalysed by 3-isopropylmalate/(R)-2-methylmalate dehydratase large subunit: leuC (JWS14_35240); 3-isopropylmalate/(R)-2-methylmalate dehydratase small subunit: leuD (JWS14_35245), leuD (JWS14_45960). Then: (2R,3S)-3-Isopropylmalate <=> 2-Isopropylmaleate + H2O (R04001, EC 4.2.1.33). Catalysed by 3-isopropylmalate/(R)-2-methylmalate dehydratase large subunit: leuC; 3-isopropylmalate/(R)-2-methylmalate dehydratase small subunit: leuD.
Step 3: (2R,3S)-3-Isopropylmalate => 4-Methyl-2-oxopentanoate. (2R,3S)-3-Isopropylmalate + NAD+ <=> (2S)-2-Isopropyl-3-oxosuccinate + NADH + H+ (R04426, EC 1.1.1.85). Catalysed by 3-isopropylmalate dehydrogenase: JWS14_05130, JWS14_24630, JWS14_35195, JWS14_40850. Then: 4-Methyl-2-oxopentanoate + CO2 <=> (2S)-2-Isopropyl-3-oxosuccinate (R01652). Non-enzymatic.

Ectoine biosynthesis, aspartate => ectoine (module M00033, complete in this genome)
Step 1: L-Aspartate => 4-Phospho-L-aspartate. ATP + L-Aspartate <=> ADP + 4-Phospho-L-aspartate (R00480, EC 2.7.2.4). Catalysed by aspartate kinase: JWS14_23260.
Step 2: 4-Phospho-L-aspartate => L-Aspartate 4-semialdehyde. L-Aspartate 4-semialdehyde + Orthophosphate + NADP+ <=> 4-Phospho-L-aspartate + NADPH + H+ (R02291, EC 1.2.1.11). Catalysed by aspartate-semialdehyde dehydrogenase: JWS14_23265.
Step 3: L-Aspartate 4-semialdehyde => L-2,4-Diaminobutanoate. L-Glutamate + L-Aspartate 4-semialdehyde <=> 2-Oxoglutarate + L-2,4-Diaminobutanoate (R06977, EC 2.6.1.76). Catalysed by diaminobutyrate-2-oxoglutarate transaminase: ectB (JWS14_06755).
Step 4: L-2,4-Diaminobutanoate => N(gamma)-Acetyldiaminobutyrate. L-2,4-Diaminobutanoate + Acetyl-CoA <=> N(gamma)-Acetyldiaminobutyrate + CoA (R06978, EC 2.3.1.178). Catalysed by L-2,4-diaminobutyric acid acetyltransferase: ectA (JWS14_06750).
Step 5: N(gamma)-Acetyldiaminobutyrate => Ectoine. N(gamma)-Acetyldiaminobutyrate <=> H2O + Ectoine (R06979, EC 4.2.1.108). Catalysed by L-ectoine synthase: JWS14_06760.

Isoleucine biosynthesis, pyruvate => 2-oxobutanoate (module M00535, partly present)
Step 1: Pyruvate => (R)-2-Methylmalate. Reaction R07399. No gene is listed for this step.
Step 2: (R)-2-Methylmalate => 2-Methylmaleate. (R)-2-Methylmalate <=> 2-Methylmaleate + H2O (R03896, EC 4.2.1.35). Catalysed by 3-isopropylmalate/(R)-2-methylmalate dehydratase large subunit: leuC; 3-isopropylmalate/(R)-2-methylmalate dehydratase small subunit: leuD.
Step 3: 2-Methylmaleate => D-erythro-3-Methylmalate. 2-Methylmaleate + H2O <=> D-erythro-3-Methylmalate (R03898, EC 4.2.1.35). Catalysed by 3-isopropylmalate/(R)-2-methylmalate dehydratase large subunit: leuC; 3-isopropylmalate/(R)-2-methylmalate dehydratase small subunit: leuD.
Step 4: D-erythro-3-Methylmalate => 2-Oxobutanoate. 2-Oxobutanoate + CO2 + NADH + H+ <=> D-erythro-3-Methylmalate + NAD+ (R00994, EC 1.1.1.85). Catalysed by 3-isopropylmalate dehydrogenase: JWS14_05130, JWS14_24630, JWS14_35195, JWS14_40850.

Further reactions
- 2-Oxoglutarate <=> L-Glutamate. L-Alanine + 2-Oxoglutarate <=> Pyruvate + L-Glutamate (R00258, EC 2.6.1.2). Catalysed by alanine-synthesizing transaminase: JWS14_29960.
- Links 2-Oxoglutarate + L-Phenylalanine and L-Glutamate + Phenylpyruvate. L-Phenylalanine + 2-Oxoglutarate <=> Phenylpyruvate + L-Glutamate (R00694, EC 2.6.1.1). Catalysed by aspartate aminotransferase: JWS14_16570.
- Links 2-Oxoglutarate + L-Tyrosine and L-Glutamate + 3-(4-Hydroxyphenyl)pyruvate. L-Tyrosine + 2-Oxoglutarate <=> 3-(4-Hydroxyphenyl)pyruvate + L-Glutamate (R00734, EC 2.6.1.1). Catalysed by aspartate aminotransferase: JWS14_16570.
- 2-Oxoglutarate => Succinyl-CoA. 2 Reduced ferredoxin + Succinyl-CoA + CO2 + 2 H+ <=> 2 Oxidized ferredoxin + 2-Oxoglutarate + CoA (R01197, EC 1.2.7.11, 1.2.7.3). Catalysed by 2-oxoglutarate/2-oxoacid ferredoxin oxidoreductase subunit alpha: JWS14_12445, JWS14_40200; 2-oxoglutarate/2-oxoacid ferredoxin oxidoreductase subunit beta: JWS14_12430, JWS14_40205.
- 2-Oxoglutarate => Succinyl-CoA. 2-Oxoglutarate + CoA + NAD+ <=> Succinyl-CoA + CO2 + NADH + H+ (R08549, EC 1.2.1.105). Catalysed by dihydrolipoyl dehydrogenase: lpdA (JWS14_03745), lpdA (JWS14_11195), lpdA (JWS14_15230), lpdA (JWS14_16905), lpdA (JWS14_17580), lpdA (JWS14_28915), lpdA (JWS14_42325); 2-oxoglutarate dehydrogenase E2 component (dihydrolipoamide succinyltransferase): JWS14_02570, JWS14_38605, JWS14_45280, JWS14_47150, JWS14_47830; multifunctional 2-oxoglutarate metabolism enzyme: JWS14_32815.
- 2-Oxoadipate => Glutaryl-CoA. 2-Oxoadipate + CoA + NAD+ <=> Glutaryl-CoA + CO2 + NADH + H+ (R01933, EC 1.2.1.-). Catalysed by dihydrolipoyl dehydrogenase: lpdA; 2-oxoglutarate dehydrogenase E2 component (dihydrolipoamide succinyltransferase): JWS14_02570, JWS14_38605, JWS14_45280, JWS14_47150, JWS14_47830.
- 2-Oxoadipate <=> L-2-Aminoadipate. L-2-Aminoadipate + 2-Oxoglutarate <=> 2-Oxoadipate + L-Glutamate (R01939, EC 2.6.1.39). Catalysed by 2-aminoadipate transaminase: JWS14_34080.
- Pyruvate => Acetyl-CoA. Pyruvate + CoA + NAD+ <=> Acetyl-CoA + CO2 + NADH + H+ (R00209, EC 1.2.1.104). Catalysed by pyruvate dehydrogenase E1 component subunit alpha: JWS14_03760; pyruvate dehydrogenase E1 component subunit beta: JWS14_03755; pyruvate dehydrogenase E1 component: aceE (JWS14_06210), aceE (JWS14_13465), JWS14_16870, JWS14_38600, JWS14_45285, JWS14_47825; dihydrolipoyl dehydrogenase: lpdA; pyruvate dehydrogenase E2 component (dihydrolipoyllysine-residue acetyltransferase): JWS14_03750, sucB (JWS14_05975), JWS14_28920.
- Pyruvate => Acetyl-CoA. 2 Reduced ferredoxin + Acetyl-CoA + CO2 + 2 H+ <=> 2 Oxidized ferredoxin + Pyruvate + CoA (R01196, EC 1.2.7.11). Catalysed by 2-oxoglutarate/2-oxoacid ferredoxin oxidoreductase subunit alpha: JWS14_12445, JWS14_40200; 2-oxoglutarate/2-oxoacid ferredoxin oxidoreductase subunit beta: JWS14_12430, JWS14_40205.
- 3-Methyl-2-oxobutanoic acid => 2-Methylpropanoyl-CoA. 3-Methyl-2-oxobutanoic acid + CoA + NAD+ <=> 2-Methylpropanoyl-CoA + CO2 + NADH + H+ (R01210, EC 1.2.1.25). Catalysed by 2-oxoisovalerate dehydrogenase E1 component subunit alpha: pdhA (JWS14_08095), pdhA (JWS14_16920), pdhA (JWS14_17595), pdhA (JWS14_42305); 2-oxoisovalerate dehydrogenase E1 component subunit beta: JWS14_08100, JWS14_16915, JWS14_17590, JWS14_42310; dihydrolipoyl dehydrogenase: lpdA; 2-oxoisovalerate dehydrogenase E2 component (dihydrolipoyl transacylase): JWS14_08105, JWS14_16910, JWS14_17585, JWS14_42315; 2-oxoisovalerate dehydrogenase E1 component: JWS14_16625.
- 2-Oxobutanoate <=> (S)-2-Aminobutanoate. (S)-2-Aminobutanoate + 2-Oxoglutarate <=> 2-Oxobutanoate + L-Glutamate (R10991, EC 2.6.1.42). Catalysed by branched-chain amino acid aminotransferase: JWS14_05955, JWS14_15700, JWS14_24015.
- (S)-3-Methyl-2-oxopentanoic acid => (S)-2-Methylbutanoyl-CoA. (S)-3-Methyl-2-oxopentanoic acid + CoA + NAD+ <=> (S)-2-Methylbutanoyl-CoA + CO2 + NADH + H+ (R03171, EC 1.2.1.25). Catalysed by 2-oxoisovalerate dehydrogenase E1 component subunit alpha: pdhA; 2-oxoisovalerate dehydrogenase E1 component subunit beta: JWS14_08100, JWS14_16915, JWS14_17590, JWS14_42310; dihydrolipoyl dehydrogenase: lpdA; 2-oxoisovalerate dehydrogenase E2 component (dihydrolipoyl transacylase): JWS14_08105, JWS14_16910, JWS14_17585, JWS14_42315; 2-oxoisovalerate dehydrogenase E1 component: JWS14_16625.
- Oxaloacetate <=> L-Aspartate. L-Aspartate + 2-Oxoglutarate <=> Oxaloacetate + L-Glutamate (R00355, EC 2.6.1.1). Catalysed by aspartate aminotransferase: JWS14_16570.
- alpha-Isopropylmalate => (2R,3S)-3-Isopropylmalate. (2R,3S)-3-Isopropylmalate <=> alpha-Isopropylmalate (R10170, EC 4.2.1.33). Catalysed by 3-isopropylmalate/(R)-2-methylmalate dehydratase large subunit: leuC; 3-isopropylmalate/(R)-2-methylmalate dehydratase small subunit: leuD.
- (2R,3S)-3-Isopropylmalate => 4-Methyl-2-oxopentanoate. (2R,3S)-3-Isopropylmalate + NAD+ <=> 4-Methyl-2-oxopentanoate + CO2 + NADH + H+ (R10052, EC 1.1.1.85). Catalysed by 3-isopropylmalate dehydrogenase: JWS14_05130, JWS14_24630, JWS14_35195, JWS14_40850.
- 4-Methyl-2-oxopentanoate <=> L-Leucine. L-Leucine + 2-Oxoglutarate <=> 4-Methyl-2-oxopentanoate + L-Glutamate (R01090, EC 2.6.1.42). Catalysed by branched-chain amino acid aminotransferase: JWS14_05955, JWS14_15700, JWS14_24015.
- 4-Methyl-2-oxopentanoate => 3-Methylbutanoyl-CoA. 4-Methyl-2-oxopentanoate + CoA + NAD+ <=> 3-Methylbutanoyl-CoA + CO2 + NADH + H+ (R01651, EC 1.2.1.25). Catalysed by 2-oxoisovalerate dehydrogenase E1 component subunit alpha: pdhA; 2-oxoisovalerate dehydrogenase E1 component subunit beta: JWS14_08100, JWS14_16915, JWS14_17590, JWS14_42310; dihydrolipoyl dehydrogenase: lpdA; 2-oxoisovalerate dehydrogenase E2 component (dihydrolipoyl transacylase): JWS14_08105, JWS14_16910, JWS14_17585, JWS14_42315; 2-oxoisovalerate dehydrogenase E1 component: JWS14_16625.
- L-Alanine <=> Pyruvate. L-Alanine + Glyoxylate <=> Pyruvate + Glycine (R00369, EC 2.6.1.-). Catalysed by 2-aminoadipate transaminase: JWS14_34080.
- 2-(2'-Methylthio)ethylmalic acid <=> 3-(2'-Methylthio)ethylmalic acid (R08620, EC 4.2.1.170). Catalysed by 3-isopropylmalate/(R)-2-methylmalate dehydratase large subunit: leuC.
- Links 2-Oxo-5-methylthiopentanoic acid and Homomethionine. 2-Oxo-5-methylthiopentanoic acid + L-Amino acid <=> Homomethionine + 2-Oxo acid (R08622, EC 2.6.1.-). Catalysed by branched-chain amino acid aminotransferase: JWS14_05955, JWS14_15700, JWS14_24015.
- 2-(3'-Methylthio)propylmalic acid <=> 3-(3'-Methylthio)propylmalic acid (R08624, EC 4.2.1.170). Catalysed by 3-isopropylmalate/(R)-2-methylmalate dehydratase large subunit: leuC.
- Links 2-Oxo-6-methylthiohexanoic acid and Dihomomethionine. 2-Oxo-6-methylthiohexanoic acid + L-Amino acid <=> Dihomomethionine + 2-Oxo acid (R08626, EC 2.6.1.-). Catalysed by branched-chain amino acid aminotransferase: JWS14_05955, JWS14_15700, JWS14_24015.
- 2-(4'-Methylthio)butylmalic acid <=> 3-(4'-Methylthio)butylmalic acid (R08628, EC 4.2.1.170). Catalysed by 3-isopropylmalate/(R)-2-methylmalate dehydratase large subunit: leuC.
- 2-(5'-Methylthio)pentylmalic acid <=> 3-(5'-Methylthio)pentylmalic acid (R08634, EC 4.2.1.170). Catalysed by 3-isopropylmalate/(R)-2-methylmalate dehydratase large subunit: leuC.
- 2-(6'-Methylthio)hexylmalic acid <=> 3-(6'-Methylthio)hexylmalic acid (R08641, EC 4.2.1.170). Catalysed by 3-isopropylmalate/(R)-2-methylmalate dehydratase large subunit: leuC.
- 2-(7'-Methylthio)heptylmalic acid <=> 3-(7'-Methylthio)heptylmalic acid (R08645, EC 4.2.1.170). Catalysed by 3-isopropylmalate/(R)-2-methylmalate dehydratase large subunit: leuC.

Modules complete in this genome
- Valine/isoleucine biosynthesis, pyruvate => valine / 2-oxobutanoate => isoleucine (M00019)
- Ornithine biosynthesis, glutamate => ornithine (M00028)
- Ectoine biosynthesis, aspartate => ectoine (M00033)
- Citrate cycle, first carbon oxidation, oxaloacetate => 2-oxoglutarate (M00010)
- Citrate cycle, second carbon oxidation, 2-oxoglutarate => oxaloacetate (M00011)
- Leucine biosynthesis, 2-oxoisovalerate => 2-oxoisocaproate (M00432)
- Pyruvate oxidation, pyruvate => acetyl-CoA (M00307)

Related pathways
- Citrate cycle (TCA cycle); Arginine biosynthesis; Alanine, aspartate and glutamate metabolism; Glycine, serine and threonine metabolism; Cysteine and methionine metabolism; Valine, leucine and isoleucine biosynthesis; Lysine biosynthesis; Lysine degradation; Pyruvate metabolism; Propanoate metabolism; Methane metabolism
